gluconeogenesis II (Methanobacterium thermoautotrophicum) in [Ruminococcus] lactaris ATCC 29176
Subsystem of Generated by homology with MetaCyc database (JunGeng/Microbiota-D3), a genome-scale metabolic model of [Ruminococcus] lactaris ATCC 29176. It holds 8 reactions and 10 genes.

1. fructose-bisphosphate aldolase;fructose-1,6-bisphosphate aldolase;D-fructose-1,6-bisphosphate D-glyceraldehyde-3-phosphate-lyase (glycerone-phosphate-forming);fructose bisphosphate aldolase;D-fructose 1,6-bisphosphate aldolase, EC 4.1.2.13
   beta-D-fructose 1,6-bisphosphate ⇌ glycerone phosphate + D-glyceraldehyde 3-phosphate  (system)
   Genes: fba [WP_023921755.1]

2. triose phosphate isomerase;D-glyceraldehyde-3-phosphate aldose-ketose-isomerase;triosephosphate isomerase;triose-phosphate isomerase, EC 5.3.1.1
   D-glyceraldehyde 3-phosphate ⇌ glycerone phosphate  (system)
   Genes: NQ541_RS07240 [WP_005609212.1] or tpiA [WP_005609213.1]

3. 2,3-bisphosphoglycerate-independent phosphoglycerate mutase;2,3-bisphosphoglycerate-dependent phosphoglycerate mutase;cofactor-independent phosphoglycerate mutase, EC 5.4.2.12
   2-phospho-D-glycerate ⇌ 3-phospho-D-glycerate  (system)
   Genes: gpmI [WP_044939991.1]

4. enolase;phosphoglycerate enolase;phosphopyruvate hydratase, EC 4.2.1.11
   2-phospho-D-glycerate ⇌ phosphoenolpyruvate + H2O  (system)
   Genes: eno [WP_005609157.1] or WP_005612618.1

5. pyruvate kinase, EC 2.7.1.40
   ADP + phosphoenolpyruvate + H+ → ATP + pyruvate  (system)
   Genes: pyk [WP_005610234.1]

6. pyruvate synthase;pyruvate:ferredoxin oxidoreductase;pyruvate ferredoxin oxidoreductase;pyruvate-ferredoxin oxidoreductase, EC 1.2.7.1
   CoA + 2 Oxidized-ferredoxins + pyruvate ⇌ acetyl-CoA + CO2 + H+ + 2 Reduced-ferredoxins  (system)
   Genes: nifJ [WP_005611208.1]

7. pyruvate carboxylase, EC 6.4.1.1
   ATP + hydrogencarbonate + pyruvate → ADP + oxaloacetate + H+ + phosphate  (system)
   Genes: NQ541_RS05780 [WP_005612562.1]

8. phosphohexose isomerase;phosphoglucose isomerase;glucose-6-phosphate isomerase;Glucose-6-phosphate isomerase;glucose 6-phosphate isomerase, EC 5.3.1.9
   D-glucose-6-phosphate ⇌ beta-D-fructofuranose 6-phosphate  (system)
   Genes: NQ541_RS00355 [WP_005608587.1]

Genes: fba, gpmI, nifJ, eno, WP_005612618.1, NQ541_RS07240, tpiA, NQ541_RS05780, NQ541_RS00355, pyk